Metabolic pathways - Vreelandella sp. SM1641 (part 2 of 9)
KEGG pathway vrs01100
Organism: Vreelandella sp. SM1641 (Prokaryotes > Bacteria > other Gammaproteobacteria > Vreelandella)
The steps and any description are KEGG's general ones. This genome's genes are matched to them by orthology.

Histidine biosynthesis, PRPP => histidine (module M00026, complete in this genome)
(1) 5-Phospho-alpha-D-ribose 1-diphosphate <=> 1-(5-Phospho-D-ribosyl)-ATP. 1-(5-Phospho-D-ribosyl)-ATP + Diphosphate <=> ATP + 5-Phospho-alpha-D-ribose 1-diphosphate (R01071, EC 2.4.2.17). Catalysed by ATP phosphoribosyltransferase: hisG (V8F66_08315); ATP phosphoribosyltransferase regulatory subunit: V8F66_08100.
(2) 1-(5-Phospho-D-ribosyl)-ATP <=> Phosphoribosyl-AMP. 1-(5-Phospho-D-ribosyl)-ATP + H2O <=> Phosphoribosyl-AMP + Diphosphate (R04035, EC 3.6.1.31). Catalysed by phosphoribosyl-ATP pyrophosphohydrolase: V8F66_16845.
(3) Phosphoribosyl-AMP <=> 5-(5-Phospho-D-ribosylaminoformimino)-1-(5-phosphoribosyl)-imidazole-4-carboxamide. Phosphoribosyl-AMP + H2O <=> 5-(5-Phospho-D-ribosylaminoformimino)-1-(5-phosphoribosyl)-imidazole-4-carboxamide (R04037, EC 3.5.4.19). Catalysed by phosphoribosyl-AMP cyclohydrolase: hisI (V8F66_10805).
(4) 5-(5-Phospho-D-ribosylaminoformimino)-1-(5-phosphoribosyl)-imidazole-4-carboxamide <=> N-(5'-Phospho-D-1'-ribulosylformimino)-5-amino-1-(5''-phospho-D-ribosyl)-4-imidazolecarboxamide (R04640, EC 5.3.1.16). Catalysed by phosphoribosylformimino-5-aminoimidazole carboxamide ribotide isomerase: hisA (V8F66_17265).
(5) N-(5'-Phospho-D-1'-ribulosylformimino)-5-amino-1-(5''-phospho-D-ribosyl)-4-imidazolecarboxamide <=> D-erythro-1-(Imidazol-4-yl)glycerol 3-phosphate. N-(5'-Phospho-D-1'-ribulosylformimino)-5-amino-1-(5''-phospho-D-ribosyl)-4-imidazolecarboxamide + L-Glutamine <=> D-erythro-1-(Imidazol-4-yl)glycerol 3-phosphate + 1-(5'-Phosphoribosyl)-5-amino-4-imidazolecarboxamide + L-Glutamate (R04558, EC 4.3.2.10). Catalysed by imidazole glycerol-phosphate synthase subunit HisF: hisF (V8F66_17270); imidazole glycerol-phosphate synthase subunit HisH: hisH (V8F66_17260).
(6) D-erythro-1-(Imidazol-4-yl)glycerol 3-phosphate <=> 3-(Imidazol-4-yl)-2-oxopropyl phosphate. D-erythro-1-(Imidazol-4-yl)glycerol 3-phosphate <=> 3-(Imidazol-4-yl)-2-oxopropyl phosphate + H2O (R03457, EC 4.2.1.19). Catalysed by imidazoleglycerol-phosphate dehydratase: hisB (V8F66_17255).
(7) 3-(Imidazol-4-yl)-2-oxopropyl phosphate <=> L-Histidinol phosphate. L-Histidinol phosphate + 2-Oxoglutarate <=> 3-(Imidazol-4-yl)-2-oxopropyl phosphate + L-Glutamate (R03243, EC 2.6.1.9). Catalysed by histidinol-phosphate aminotransferase: V8F66_03275, hisC (V8F66_07205), hisC (V8F66_17305).
(8) L-Histidinol phosphate <=> L-Histidinol. L-Histidinol phosphate + H2O <=> L-Histidinol + Orthophosphate (R03013, EC 3.1.3.15). Catalysed by histidinol-phosphatase: V8F66_06735, V8F66_19105.
(9) L-Histidinol <=> L-Histidinal. L-Histidinol + NAD+ <=> L-Histidinal + NADH + H+ (R03012, EC 1.1.1.23). Catalysed by histidinol dehydrogenase: hisD (V8F66_08320).
(10) L-Histidinal <=> L-Histidine. L-Histidinal + H2O + NAD+ <=> L-Histidine + NADH + H+ (R01163, EC 1.1.1.23). Catalysed by histidinol dehydrogenase: hisD.

Glycolysis (Embden-Meyerhof pathway), glucose => pyruvate (module M00001, complete in this genome)
(1) alpha-D-Glucose <=> alpha-D-Glucose 6-phosphate. ATP + alpha-D-Glucose <=> ADP + alpha-D-Glucose 6-phosphate (R01786, EC 2.7.1.2). Catalysed by glucokinase: glk (V8F66_12620).
(2) alpha-D-Glucose 6-phosphate <=> D-Fructose 6-phosphate (R13199, EC 5.3.1.9). Catalysed by glucose-6-phosphate isomerase: pgi (V8F66_06985), pgi (V8F66_07855), pgi (V8F66_12785).
(3) D-Fructose 6-phosphate <=> D-Fructose 1,6-bisphosphate. ATP + D-Fructose 6-phosphate <=> ADP + D-Fructose 1,6-bisphosphate (R00756, EC 2.7.1.11). Catalysed by ATP-dependent phosphofructokinase / diphosphate-dependent phosphofructokinase: V8F66_09900.
(4) D-Fructose 1,6-bisphosphate <=> Glycerone phosphate + D-Glyceraldehyde 3-phosphate (R01068, EC 4.1.2.13). Catalysed by fructose-bisphosphate aldolase, class II: fba (V8F66_01785); fructose-bisphosphate aldolase, class I: V8F66_18465.
(5) Glycerone phosphate <=> D-Glyceraldehyde 3-phosphate. D-Glyceraldehyde 3-phosphate <=> Glycerone phosphate (R01015, EC 5.3.1.1). Catalysed by triosephosphate isomerase (TIM): tpiA (V8F66_01535).
(6) D-Glyceraldehyde 3-phosphate <=> 3-Phospho-D-glyceroyl phosphate. D-Glyceraldehyde 3-phosphate + Orthophosphate + NAD+ <=> 3-Phospho-D-glyceroyl phosphate + NADH + H+ (R01061, EC 1.2.1.12). Catalysed by glyceraldehyde 3-phosphate dehydrogenase (phosphorylating): V8F66_12190, gap (V8F66_12755).
(7) 3-Phospho-D-glyceroyl phosphate <=> 3-Phospho-D-glycerate. ATP + 3-Phospho-D-glycerate <=> ADP + 3-Phospho-D-glyceroyl phosphate (R01512, EC 2.7.2.3). Catalysed by phosphoglycerate kinase: V8F66_01790.
(8) 3-Phospho-D-glycerate <=> 2-Phospho-D-glycerate. 2-Phospho-D-glycerate <=> 3-Phospho-D-glycerate (R01518, EC 5.4.2.12). Catalysed by 2,3-bisphosphoglycerate-independent phosphoglycerate mutase: gpmI (V8F66_00165).
(9) 2-Phospho-D-glycerate <=> Phosphoenolpyruvate. 2-Phospho-D-glycerate <=> Phosphoenolpyruvate + H2O (R00658, EC 4.2.1.11). Catalysed by enolase 1/2/3: eno (V8F66_03605), eno (V8F66_15115).
(10) Phosphoenolpyruvate <=> Pyruvate. ATP + Pyruvate <=> ADP + Phosphoenolpyruvate (R00200, EC 2.7.1.40). Catalysed by pyruvate kinase: pyk (V8F66_15110), pyk (V8F66_16270).

Lysine biosynthesis, succinyl-DAP pathway, aspartate => lysine (module M00016, complete in this genome)
(1) L-Aspartate <=> 4-Phospho-L-aspartate. ATP + L-Aspartate <=> ADP + 4-Phospho-L-aspartate (R00480, EC 2.7.2.4). Catalysed by aspartate kinase: V8F66_03640.
(2) 4-Phospho-L-aspartate <=> L-Aspartate 4-semialdehyde. L-Aspartate 4-semialdehyde + Orthophosphate + NADP+ <=> 4-Phospho-L-aspartate + NADPH + H+ (R02291, EC 1.2.1.11). Catalysed by aspartate-semialdehyde dehydrogenase: asd (V8F66_11995).
(3) L-Aspartate 4-semialdehyde <=> (2S,4S)-4-Hydroxy-2,3,4,5-tetrahydrodipicolinate. L-Aspartate 4-semialdehyde + Pyruvate <=> (2S,4S)-4-Hydroxy-2,3,4,5-tetrahydrodipicolinate + H2O (R10147, EC 4.3.3.7). Catalysed by 4-hydroxy-tetrahydrodipicolinate synthase: V8F66_14330, dapA (V8F66_16705).
(4) (2S,4S)-4-Hydroxy-2,3,4,5-tetrahydrodipicolinate <=> 2,3,4,5-Tetrahydrodipicolinate. 2,3,4,5-Tetrahydrodipicolinate + NAD+ + H2O <=> (2S,4S)-4-Hydroxy-2,3,4,5-tetrahydrodipicolinate + NADH + H+ (R04198, EC 1.17.1.8). Catalysed by 4-hydroxy-tetrahydrodipicolinate reductase: dapB (V8F66_01490). Alternatively: 2,3,4,5-Tetrahydrodipicolinate + NADP+ + H2O <=> (2S,4S)-4-Hydroxy-2,3,4,5-tetrahydrodipicolinate + NADPH + H+ (R04199, EC 1.17.1.8). Catalysed by 4-hydroxy-tetrahydrodipicolinate reductase: dapB.
(5) 2,3,4,5-Tetrahydrodipicolinate <=> N-Succinyl-2-L-amino-6-oxoheptanedioate. Succinyl-CoA + 2,3,4,5-Tetrahydrodipicolinate + H2O <=> CoA + N-Succinyl-2-L-amino-6-oxoheptanedioate (R04365, EC 2.3.1.117). Catalysed by 2,3,4,5-tetrahydropyridine-2,6-dicarboxylate N-succinyltransferase: dapD (V8F66_02430).
(6) N-Succinyl-2-L-amino-6-oxoheptanedioate <=> N-Succinyl-LL-2,6-diaminoheptanedioate. N-Succinyl-LL-2,6-diaminoheptanedioate + 2-Oxoglutarate <=> N-Succinyl-2-L-amino-6-oxoheptanedioate + L-Glutamate (R04475, EC 2.6.1.17). Catalysed by acetylornithine/N-succinyldiaminopimelate aminotransferase: V8F66_14795; N-succinyldiaminopimelate aminotransferase: dapC (V8F66_02440).
(7) N-Succinyl-LL-2,6-diaminoheptanedioate <=> LL-2,6-Diaminoheptanedioate. N-Succinyl-LL-2,6-diaminoheptanedioate + H2O <=> Succinate + LL-2,6-Diaminoheptanedioate (R02734, EC 3.5.1.18). Catalysed by succinyl-diaminopimelate desuccinylase: dapE (V8F66_02425).
(8) LL-2,6-Diaminoheptanedioate <=> meso-2,6-Diaminoheptanedioate (R02735, EC 5.1.1.7). Catalysed by diaminopimelate epimerase: dapF (V8F66_20605).
(9) meso-2,6-Diaminoheptanedioate <=> L-Lysine. meso-2,6-Diaminoheptanedioate <=> L-Lysine + CO2 (R00451, EC 4.1.1.20). Catalysed by diaminopimelate decarboxylase: lysA (V8F66_20610).

Cobalamin biosynthesis, cobyrinate a,c-diamide => cobalamin (module M00122, complete in this genome)
(1) Cob(II)yrinate a,c diamide <=> Adenosyl cobyrinate a,c diamide. 2 ATP + 2 Cob(II)yrinate a,c diamide + [Reduced NADPH---hemoprotein reductase] <=> 2 Triphosphate + 2 Adenosyl cobyrinate a,c diamide + [Oxidized NADPH---hemoprotein reductase] (R12184, EC 2.5.1.17). Catalysed by cob(I)alamin adenosyltransferase: cobO (V8F66_08110), cobO (V8F66_12535).
(2) Adenosyl cobyrinate a,c diamide <=> Adenosyl cobyrinate hexaamide. Adenosyl cobyrinate a,c diamide + 4 L-Glutamine + 4 ATP + 4 H2O <=> Adenosyl cobyrinate hexaamide + 4 L-Glutamate + 4 Orthophosphate + 4 ADP (R05225, EC 6.3.5.10). Catalysed by adenosylcobyric acid synthase: V8F66_12420.
(3) Adenosyl cobyrinate hexaamide <=> Adenosyl cobinamide. ATP + Adenosyl cobyrinate hexaamide + (R)-1-Aminopropan-2-ol <=> ADP + Orthophosphate + Adenosyl cobinamide (R07302, EC 6.3.1.10). Catalysed by adenosylcobinamide-phosphate synthase: cbiB (V8F66_12600).
(4) Adenosyl cobinamide <=> Adenosyl cobinamide phosphate. Adenosyl cobinamide + ATP <=> Adenosyl cobinamide phosphate + ADP (R05221, EC 2.7.1.156). Catalysed by adenosylcobinamide kinase / adenosylcobinamide-phosphate guanylyltransferase: V8F66_12575, V8F66_12590. Alternatively: Adenosyl cobinamide + GTP <=> Adenosyl cobinamide phosphate + GDP (R06558, EC 2.7.1.156). Catalysed by adenosylcobinamide kinase / adenosylcobinamide-phosphate guanylyltransferase: V8F66_12575, V8F66_12590.
Alternative to steps 3-4: Adenosyl cobyrinate hexaamide <=> Adenosyl cobinamide phosphate. Adenosyl cobyrinate hexaamide + D-1-Aminopropan-2-ol O-phosphate + ATP <=> Adenosyl cobinamide phosphate + ADP + Orthophosphate (R06529, EC 6.3.1.10). Catalysed by adenosylcobinamide-phosphate synthase: cbiB.
(5) Adenosyl cobinamide phosphate <=> Adenosine-GDP-cobinamide. Adenosyl cobinamide phosphate + GTP <=> Adenosine-GDP-cobinamide + Diphosphate (R05222, EC 2.7.7.62). Catalysed by adenosylcobinamide kinase / adenosylcobinamide-phosphate guanylyltransferase: V8F66_12575, V8F66_12590.
(6) New starting compound: Dimethylbenzimidazole <=> N1-(5-Phospho-alpha-D-ribosyl)-5,6-dimethylbenzimidazole. Nicotinate D-ribonucleotide + Dimethylbenzimidazole <=> Nicotinate + N1-(5-Phospho-alpha-D-ribosyl)-5,6-dimethylbenzimidazole + H+ (R04148, EC 2.4.2.21). Catalysed by nicotinate-nucleotide--dimethylbenzimidazole phosphoribosyltransferase: cobT (V8F66_12610).
(7) N1-(5-Phospho-alpha-D-ribosyl)-5,6-dimethylbenzimidazole <=> alpha-Ribazole. N1-(5-Phospho-alpha-D-ribosyl)-5,6-dimethylbenzimidazole + H2O <=> alpha-Ribazole + Orthophosphate (R04594, EC 3.1.3.73). Catalysed by alpha-ribazole phosphatase: V8F66_01335.
(8) Adenosine-GDP-cobinamide + alpha-Ribazole <=> Cobamide coenzyme. Cobamide coenzyme + GMP <=> Adenosine-GDP-cobinamide + alpha-Ribazole (R05223, EC 2.7.8.26). Catalysed by adenosylcobinamide-GDP ribazoletransferase: cobS (V8F66_12585).

Pimeloyl-ACP biosynthesis, BioC-BioH pathway, malonyl-ACP => pimeloyl-ACP (module M00572, complete in this genome)
(1) Malonyl-[acyl-carrier protein] <=> Malonyl-[acp] methyl ester. S-Adenosyl-L-methionine + Malonyl-[acyl-carrier protein] <=> S-Adenosyl-L-homocysteine + Malonyl-[acp] methyl ester (R09543, EC 2.1.1.197). Catalysed by malonyl-CoA O-methyltransferase: V8F66_02935.
(2) Malonyl-[acp] methyl ester <=> 3-Ketoglutaryl-[acp] methyl ester. Malonyl-[acp] methyl ester + Malonyl-[acyl-carrier protein] <=> 3-Ketoglutaryl-[acp] methyl ester + CO2 + Acyl-carrier protein (R10115, EC 2.3.1.179, 2.3.1.41). Catalysed by 3-oxoacyl-[acyl-carrier-protein] synthase I: fabB; 3-oxoacyl-[acyl-carrier-protein] synthase II: fabF.
(3) 3-Ketoglutaryl-[acp] methyl ester <=> 3-Hydroxyglutaryl-[acp] methyl ester. 3-Ketoglutaryl-[acp] methyl ester + NADPH + H+ <=> 3-Hydroxyglutaryl-[acp] methyl ester + NADP+ (R10116, EC 1.1.1.100). Catalysed by 3-oxoacyl-[acyl-carrier protein] reductase: V8F66_04040, V8F66_06365, fabG, V8F66_09785, V8F66_10420, V8F66_17885, V8F66_20935, V8F66_22410.
(4) 3-Hydroxyglutaryl-[acp] methyl ester <=> Enoylglutaryl-[acp] methyl ester. 3-Hydroxyglutaryl-[acp] methyl ester <=> Enoylglutaryl-[acp] methyl ester + H2O (R10117, EC 4.2.1.59). Catalysed by 3-hydroxyacyl-[acyl-carrier-protein] dehydratase: fabZ.
(5) Enoylglutaryl-[acp] methyl ester <=> Glutaryl-[acp] methyl ester. Enoylglutaryl-[acp] methyl ester + NADPH + H+ <=> Glutaryl-[acp] methyl ester + NADP+ (R10118, EC 1.3.1.10). Catalysed by enoyl-[acyl-carrier protein] reductase I: fabI.
(6) Glutaryl-[acp] methyl ester <=> 3-Ketopimeloyl-[acp] methyl ester. Glutaryl-[acp] methyl ester + Malonyl-[acyl-carrier protein] <=> 3-Ketopimeloyl-[acp] methyl ester + CO2 + Acyl-carrier protein (R10119, EC 2.3.1.179, 2.3.1.41). Catalysed by 3-oxoacyl-[acyl-carrier-protein] synthase I: fabB; 3-oxoacyl-[acyl-carrier-protein] synthase II: fabF.
(7) 3-Ketopimeloyl-[acp] methyl ester <=> 3-Hydroxypimeloyl-[acp] methyl ester. 3-Ketopimeloyl-[acp] methyl ester + NADPH + H+ <=> 3-Hydroxypimeloyl-[acp] methyl ester + NADP+ (R10120, EC 1.1.1.100). Catalysed by 3-oxoacyl-[acyl-carrier protein] reductase: V8F66_04040, V8F66_06365, fabG, V8F66_09785, V8F66_10420, V8F66_17885, V8F66_20935, V8F66_22410.
(8) 3-Hydroxypimeloyl-[acp] methyl ester <=> Enoylpimeloyl-[acp] methyl ester. 3-Hydroxypimeloyl-[acp] methyl ester <=> Enoylpimeloyl-[acp] methyl ester + H2O (R10121, EC 4.2.1.59). Catalysed by 3-hydroxyacyl-[acyl-carrier-protein] dehydratase: fabZ.
(9) Enoylpimeloyl-[acp] methyl ester <=> Pimeloyl-[acyl-carrier protein] methyl ester. Enoylpimeloyl-[acp] methyl ester + NADPH + H+ <=> Pimeloyl-[acyl-carrier protein] methyl ester + NADP+ (R10122, EC 1.3.1.10). Catalysed by enoyl-[acyl-carrier protein] reductase I: fabI.
(10) Pimeloyl-[acyl-carrier protein] methyl ester <=> Pimeloyl-[acyl-carrier protein]. Pimeloyl-[acyl-carrier protein] methyl ester + H2O <=> Pimeloyl-[acyl-carrier protein] + Methanol (R09725, EC 3.1.1.85). Catalysed by pimeloyl-[acyl-carrier protein] methyl ester esterase: V8F66_02940.

Riboflavin biosynthesis, plants and bacteria, GTP => riboflavin/FMN/FAD (module M00125, complete in this genome)
(1) GTP <=> 2,5-Diamino-6-(5-phospho-D-ribosylamino)pyrimidin-4(3H)-one. GTP + 4 H2O <=> Formate + 2,5-Diamino-6-(5-phospho-D-ribosylamino)pyrimidin-4(3H)-one + 2 Orthophosphate (R00425, EC 3.5.4.25). Catalysed by GTP cyclohydrolase II: ribA (V8F66_05465), ribA (V8F66_20240); 3,4-dihydroxy 2-butanone 4-phosphate synthase / GTP cyclohydrolase II: ribBA (V8F66_06655).
(2) 2,5-Diamino-6-(5-phospho-D-ribosylamino)pyrimidin-4(3H)-one <=> 5-Amino-6-(5'-phosphoribosylamino)uracil. 2,5-Diamino-6-(5-phospho-D-ribosylamino)pyrimidin-4(3H)-one + H2O <=> 5-Amino-6-(5'-phosphoribosylamino)uracil + Ammonia (R03459, EC 3.5.4.26). Catalysed by diaminohydroxyphosphoribosylaminopyrimidine deaminase / 5-amino-6-(5-phosphoribosylamino)uracil reductase: V8F66_05460, ribD (V8F66_06650).
(3) 5-Amino-6-(5'-phosphoribosylamino)uracil <=> 5-Amino-6-(5'-phospho-D-ribitylamino)uracil. 5-Amino-6-(5'-phospho-D-ribitylamino)uracil + NADP+ <=> 5-Amino-6-(5'-phosphoribosylamino)uracil + NADPH + H+ (R03458, EC 1.1.1.193). Catalysed by diaminohydroxyphosphoribosylaminopyrimidine deaminase / 5-amino-6-(5-phosphoribosylamino)uracil reductase: V8F66_05460, ribD.
(4) 5-Amino-6-(5'-phospho-D-ribitylamino)uracil <=> 5-Amino-6-(1-D-ribitylamino)uracil. 5-Amino-6-(5'-phospho-D-ribitylamino)uracil + H2O <=> 5-Amino-6-(1-D-ribitylamino)uracil + Orthophosphate (R07280, EC 3.1.3.104). Catalysed by FMN hydrolase / 5-amino-6-(5-phospho-D-ribitylamino)uracil phosphatase: V8F66_20590.
(5) New starting compound: D-Ribulose 5-phosphate <=> L-3,4-Dihydroxybutan-2-one 4-phosphate. D-Ribulose 5-phosphate <=> L-3,4-Dihydroxybutan-2-one 4-phosphate + Formate (R07281, EC 4.1.99.12). Catalysed by 3,4-dihydroxy 2-butanone 4-phosphate synthase / GTP cyclohydrolase II: ribBA.
(6) 5-Amino-6-(1-D-ribitylamino)uracil + L-3,4-Dihydroxybutan-2-one 4-phosphate <=> 6,7-Dimethyl-8-(D-ribityl)lumazine. 5-Amino-6-(1-D-ribitylamino)uracil + L-3,4-Dihydroxybutan-2-one 4-phosphate <=> 6,7-Dimethyl-8-(D-ribityl)lumazine + 2 H2O + Orthophosphate (R04457, EC 2.5.1.78). Catalysed by 6,7-dimethyl-8-ribityllumazine synthase: ribE (V8F66_06660), V8F66_18415.
(7) 6,7-Dimethyl-8-(D-ribityl)lumazine <=> Riboflavin. 2 6,7-Dimethyl-8-(D-ribityl)lumazine <=> Riboflavin + 5-Amino-6-(1-D-ribitylamino)uracil (R00066, EC 2.5.1.9). Catalysed by riboflavin synthase: V8F66_11815.
(8) Riboflavin <=> FMN. ATP + Riboflavin <=> ADP + FMN (R00549, EC 2.7.1.26). Catalysed by riboflavin kinase / FMN adenylyltransferase: ribF (V8F66_17605).
(9) FMN <=> FAD. ATP + FMN <=> Diphosphate + FAD (R00161, EC 2.7.7.2). Catalysed by riboflavin kinase / FMN adenylyltransferase: ribF.

Leucine degradation, leucine => acetoacetate + acetyl-CoA (module M00036, complete in this genome)
(1) L-Leucine <=> 4-Methyl-2-oxopentanoate. L-Leucine + 2-Oxoglutarate <=> 4-Methyl-2-oxopentanoate + L-Glutamate (R01090, EC 2.6.1.42). Catalysed by branched-chain amino acid aminotransferase: V8F66_01600, V8F66_02670, V8F66_03270.
(2) 4-Methyl-2-oxopentanoate + Enzyme N6-(lipoyl)lysine => [Dihydrolipoyllysine-residue (2-methylpropanoyl)transferase] S-(3-methylbutanoyl)dihydrolipoyllysine. 4-Methyl-2-oxopentanoate + Thiamin diphosphate <=> 3-Methyl-1-hydroxybutyl-ThPP + CO2 (R07601, EC 1.2.4.4). Catalysed by 2-oxoisovalerate dehydrogenase E1 component subunit alpha: V8F66_11330; 2-oxoisovalerate dehydrogenase E1 component subunit beta: V8F66_11325. Then: 3-Methyl-1-hydroxybutyl-ThPP + Enzyme N6-(lipoyl)lysine <=> [Dihydrolipoyllysine-residue (2-methylpropanoyl)transferase] S-(3-methylbutanoyl)dihydrolipoyllysine + Thiamin diphosphate (R07602, EC 1.2.4.4). Catalysed by 2-oxoisovalerate dehydrogenase E1 component subunit alpha: V8F66_11330; 2-oxoisovalerate dehydrogenase E1 component subunit beta: V8F66_11325.
(3) [Dihydrolipoyllysine-residue (2-methylpropanoyl)transferase] S-(3-methylbutanoyl)dihydrolipoyllysine <=> 3-Methylbutanoyl-CoA + Enzyme N6-(dihydrolipoyl)lysine. 3-Methylbutanoyl-CoA + Enzyme N6-(dihydrolipoyl)lysine <=> CoA + [Dihydrolipoyllysine-residue (2-methylpropanoyl)transferase] S-(3-methylbutanoyl)dihydrolipoyllysine (R04097, EC 2.3.1.168). Catalysed by 2-oxoisovalerate dehydrogenase E2 component (dihydrolipoyl transacylase): V8F66_11320.
(4) Enzyme N6-(dihydrolipoyl)lysine <=> Enzyme N6-(lipoyl)lysine. Reaction R07618 (lpdA, V8F66_10995), as in step 6 of module M00009.
(5) From the product of step 3: 3-Methylbutanoyl-CoA <=> 3-Methylcrotonyl-CoA. 3-Methylbutanoyl-CoA + FAD <=> 3-Methylcrotonyl-CoA + FADH2 (R04095, EC 1.3.8.4). Catalysed by isovaleryl-CoA dehydrogenase: V8F66_08935.
(6) 3-Methylcrotonyl-CoA <=> 3-Methylglutaconyl-CoA. ATP + 3-Methylcrotonyl-CoA + HCO3- <=> ADP + Orthophosphate + 3-Methylglutaconyl-CoA (R04138, EC 6.4.1.4). Catalysed by 3-methylcrotonyl-CoA carboxylase alpha subunit: V8F66_08920; 3-methylcrotonyl-CoA carboxylase beta subunit: V8F66_08930.
(7) 3-Methylglutaconyl-CoA <=> (S)-3-Hydroxy-3-methylglutaryl-CoA. (S)-3-Hydroxy-3-methylglutaryl-CoA <=> 3-Methylglutaconyl-CoA + H2O (R02085, EC 4.2.1.18). Catalysed by methylglutaconyl-CoA hydratase: V8F66_08925.
(8) (S)-3-Hydroxy-3-methylglutaryl-CoA <=> Acetoacetate. (S)-3-Hydroxy-3-methylglutaryl-CoA <=> Acetyl-CoA + Acetoacetate (R01360, EC 4.1.3.4). Catalysed by hydroxymethylglutaryl-CoA lyase: V8F66_08915, V8F66_17935, V8F66_18020.

Ubiquinone biosynthesis, prokaryotes, chorismate (+ polyprenyl-PP) => ubiquinol (module M00117, complete in this genome)
(1) Chorismate <=> 4-Hydroxybenzoate. 4-Hydroxybenzoate + Pyruvate <=> Chorismate (R01302, EC 4.1.3.40). Catalysed by chorismate lyase: V8F66_21455.
(2) 4-Hydroxybenzoate + all-trans-Polyprenyl diphosphate <=> 4-Hydroxy-3-polyprenylbenzoate. all-trans-Polyprenyl diphosphate + 4-Hydroxybenzoate <=> 4-Hydroxy-3-polyprenylbenzoate + Diphosphate (R05000, EC 2.5.1.39). Catalysed by 4-hydroxybenzoate polyprenyltransferase: ubiA (V8F66_21450).
(3) 4-Hydroxy-3-polyprenylbenzoate <=> 2-Polyprenylphenol. 2-Polyprenylphenol + CO2 <=> 4-Hydroxy-3-polyprenylbenzoate (R04985, EC 4.1.1.98). Catalysed by 4-hydroxy-3-polyprenylbenzoate decarboxylase: ubiD (V8F66_02555); flavin prenyltransferase: V8F66_12320.
(4) 2-Polyprenylphenol <=> 2-Polyprenyl-6-hydroxyphenol. 2-Polyprenylphenol + NADPH + H+ + Oxygen <=> 2-Polyprenyl-6-hydroxyphenol + NADP+ + H2O (R08768, EC 1.14.13.240). Catalysed by 2-polyprenylphenol 6-hydroxylase: V8F66_00150.
(5) 2-Polyprenyl-6-hydroxyphenol <=> 2-Polyprenyl-6-methoxyphenol. 2-Polyprenyl-6-hydroxyphenol + S-Adenosyl-L-methionine <=> 2-Polyprenyl-6-methoxyphenol + S-Adenosyl-L-homocysteine (R08769, EC 2.1.1.222). Catalysed by 2-polyprenyl-6-hydroxyphenyl methylase / 3-demethylubiquinone-9 3-methyltransferase: ubiG (V8F66_10715).
(6) 2-Polyprenyl-6-methoxyphenol <=> 2-Methoxy-6-all-trans-polyprenyl-1,4-benzoquinol. 2-Polyprenyl-6-methoxyphenol + Oxygen <=> 2-Methoxy-6-all-trans-polyprenyl-1,4-benzoquinol + H2O (R12658, EC 1.14.13.-). Catalysed by 2-octaprenyl-6-methoxyphenol hydroxylase: ubiH (V8F66_00145).
(7) 2-Methoxy-6-all-trans-polyprenyl-1,4-benzoquinol <=> 5-Methoxy-2-methyl-3-(all-trans-polyprenyl)benzene-1,4-diol. S-Adenosyl-L-methionine + 2-Methoxy-6-all-trans-polyprenyl-1,4-benzoquinol <=> S-Adenosyl-L-homocysteine + 5-Methoxy-2-methyl-3-(all-trans-polyprenyl)benzene-1,4-diol (R09737, EC 2.1.1.201). Catalysed by demethylmenaquinone methyltransferase / 2-methoxy-6-polyprenyl-1,4-benzoquinol methylase: ubiE (V8F66_16830).
(8) 5-Methoxy-2-methyl-3-(all-trans-polyprenyl)benzene-1,4-diol <=> 3-Demethylubiquinol. 5-Methoxy-2-methyl-3-(all-trans-polyprenyl)benzene-1,4-diol + Reduced acceptor + Oxygen <=> 3-Demethylubiquinol + Acceptor + H2O (R12067, EC 1.14.99.60). Catalysed by 3-demethoxyubiquinol 3-hydroxylase: V8F66_03445; 3-demethoxyubiquinol 3-hydroxylase: coq7 (V8F66_13585).
(9) 3-Demethylubiquinol <=> Ubiquinol. S-Adenosyl-L-methionine + 3-Demethylubiquinol <=> S-Adenosyl-L-homocysteine + Ubiquinol (R12657, EC 2.1.1.64). Catalysed by 2-polyprenyl-6-hydroxyphenyl methylase / 3-demethylubiquinone-9 3-methyltransferase: ubiG.

Methylcitrate cycle (module M00982, complete in this genome)
(1) Oxaloacetate + Propanoyl-CoA <=> 2-Methylcitrate. 2-Methylcitrate + CoA <=> Propanoyl-CoA + Oxaloacetate + H2O (R00931, EC 2.3.3.5). Catalysed by 2-methylcitrate synthase: prpC.
(2) 2-Methylcitrate <=> 2-Methyl-trans-aconitate. 2-Methylcitrate <=> 2-Methyl-trans-aconitate + H2O (R11263, EC 4.2.1.117). Catalysed by 2-methylcitrate dehydratase (2-methyl-trans-aconitate forming): acnD (V8F66_07435).
(3) 2-Methyl-trans-aconitate <=> (Z)-But-2-ene-1,2,3-tricarboxylate (R11264, EC 5.3.3.-). Catalysed by 2-methylaconitate isomerase: prpF (V8F66_07440).
Alternative to steps 2-3: 2-Methylcitrate <=> (Z)-But-2-ene-1,2,3-tricarboxylate. 2-Methylcitrate <=> (Z)-But-2-ene-1,2,3-tricarboxylate + H2O (R04424, EC 4.2.1.79). Catalysed by 2-methylcitrate dehydratase: prpD (V8F66_07445).
(4) (Z)-But-2-ene-1,2,3-tricarboxylate <=> (2S,3R)-3-Hydroxybutane-1,2,3-tricarboxylate. (2S,3R)-3-Hydroxybutane-1,2,3-tricarboxylate <=> (Z)-But-2-ene-1,2,3-tricarboxylate + H2O (R04425, EC 4.2.1.99). Catalysed by aconitate hydratase 2 / 2-methylisocitrate dehydratase: acnB; aconitate hydratase A / 2-methylisocitrate dehydratase: acnA.
(5) (2S,3R)-3-Hydroxybutane-1,2,3-tricarboxylate <=> Succinate. (2S,3R)-3-Hydroxybutane-1,2,3-tricarboxylate <=> Pyruvate + Succinate (R00409, EC 4.1.3.30). Catalysed by isocitrate/methylisocitrate lyase: V8F66_06115; methylisocitrate lyase: prpB (V8F66_07425).
(6) Succinate <=> Fumarate. Reaction R02164 (sdhA, V8F66_05865, sdhC, sdhD, frdA, V8F66_18575, V8F66_18570, frdD), as in step 8 of module M00009.
(7) Fumarate <=> (S)-Malate. Reaction R01082 (V8F66_10610, V8F66_11855), as in step 9 of module M00009.
(8) (S)-Malate <=> Oxaloacetate. Reaction R00342 (V8F66_17310), as in step 10 of module M00009.

Deoxyribonucleotide biosynthesis, ADP/GDP/CDP/UDP => dATP/dGTP/dCTP/dUTP (module M00053, complete in this genome)
(1) ADP <=> dADP. dADP + Thioredoxin disulfide + H2O <=> Thioredoxin + ADP (R02017, EC 1.17.4.1). Catalysed by ribonucleoside-diphosphate reductase alpha chain: V8F66_00245, nrdE (V8F66_08700); ribonucleoside-diphosphate reductase beta chain: nrdF (V8F66_08705).
(2) dADP <=> dATP. ATP + dADP <=> ADP + dATP (R01137, EC 2.7.4.6). Catalysed by nucleoside-diphosphate kinase: ndk (V8F66_03075).
(3) New starting compound: GDP <=> dGDP. dGDP + Thioredoxin disulfide + H2O <=> GDP + Thioredoxin (R02019, EC 1.17.4.1). Catalysed by ribonucleoside-diphosphate reductase alpha chain: V8F66_00245, nrdE; ribonucleoside-diphosphate reductase beta chain: nrdF.
(4) dGDP <=> dGTP. ATP + dGDP <=> ADP + dGTP (R01857, EC 2.7.4.6). Catalysed by nucleoside-diphosphate kinase: ndk.
(5) New starting compound: CDP <=> dCDP. dCDP + Thioredoxin disulfide + H2O <=> Thioredoxin + CDP (R02024, EC 1.17.4.1). Catalysed by ribonucleoside-diphosphate reductase alpha chain: V8F66_00245, nrdE; ribonucleoside-diphosphate reductase beta chain: nrdF.
(6) dCDP <=> dCTP. ATP + dCDP <=> ADP + dCTP (R02326, EC 2.7.4.6). Catalysed by nucleoside-diphosphate kinase: ndk.
(7) New starting compound: UDP <=> dUDP. dUDP + Thioredoxin disulfide + H2O <=> Thioredoxin + UDP (R02018, EC 1.17.4.1). Catalysed by ribonucleoside-diphosphate reductase alpha chain: V8F66_00245, nrdE; ribonucleoside-diphosphate reductase beta chain: nrdF.
(8) dUDP <=> dUTP. ATP + dUDP <=> ADP + dUTP (R02331, EC 2.7.4.6). Catalysed by nucleoside-diphosphate kinase: ndk.

Benzoate degradation, benzoate => catechol / methylbenzoate => methylcatechol (module M00551, complete in this genome)
(1) Benzoate <=> (1R,6S)-1,6-Dihydroxycyclohexa-2,4-diene-1-carboxylate. Benzoate + NADH + H+ + Oxygen <=> (1R,6S)-1,6-Dihydroxycyclohexa-2,4-diene-1-carboxylate + NAD+ (R05621, EC 1.14.12.10). Catalysed by benzoate/toluate 1,2-dioxygenase subunit alpha: V8F66_20705, V8F66_20785; benzoate/toluate 1,2-dioxygenase subunit beta: benB (V8F66_20700), benB (V8F66_20780); benzoate/toluate 1,2-dioxygenase reductase component: benC (V8F66_20775).
(2) (1R,6S)-1,6-Dihydroxycyclohexa-2,4-diene-1-carboxylate <=> Catechol. (1R,6S)-1,6-Dihydroxycyclohexa-2,4-diene-1-carboxylate + NAD+ <=> Catechol + NADH + CO2 + H+ (R00813, EC 1.3.1.25). Catalysed by dihydroxycyclohexadiene carboxylate dehydrogenase: benD (V8F66_20770).
(3) New starting compound: Toluate <=> cis-1,2-Dihydroxy-4-methylcyclohexa-3,5-diene-1-carboxylate. Toluate + Oxygen + NADH + H+ <=> cis-1,2-Dihydroxy-4-methylcyclohexa-3,5-diene-1-carboxylate + NAD+ (R05290, EC 1.14.12.-). Catalysed by benzoate/toluate 1,2-dioxygenase subunit alpha: V8F66_20705, V8F66_20785; benzoate/toluate 1,2-dioxygenase subunit beta: benB; benzoate/toluate 1,2-dioxygenase reductase component: benC.
(4) cis-1,2-Dihydroxy-4-methylcyclohexa-3,5-diene-1-carboxylate <=> 4-Methylcatechol. cis-1,2-Dihydroxy-4-methylcyclohexa-3,5-diene-1-carboxylate + NAD+ <=> 4-Methylcatechol + CO2 + NADH + H+ (R05292, EC 1.3.1.67). Catalysed by dihydroxycyclohexadiene carboxylate dehydrogenase: benD.
(5) New starting compound: o-Toluate <=> 1,2-Dihydroxy-6-methylcyclohexa-3,5-dienecarboxylate. o-Toluate + Oxygen + NADH + H+ <=> 1,2-Dihydroxy-6-methylcyclohexa-3,5-dienecarboxylate + NAD+ (R05428, EC 1.14.12.-). Catalysed by benzoate/toluate 1,2-dioxygenase subunit alpha: V8F66_20705, V8F66_20785; benzoate/toluate 1,2-dioxygenase subunit beta: benB; benzoate/toluate 1,2-dioxygenase reductase component: benC.
(6) 1,2-Dihydroxy-6-methylcyclohexa-3,5-dienecarboxylate <=> 2,3-Dihydroxytoluene. 1,2-Dihydroxy-6-methylcyclohexa-3,5-dienecarboxylate + NAD+ <=> 2,3-Dihydroxytoluene + NADH + CO2 + H+ (R05314, EC 1.3.1.68). Catalysed by dihydroxycyclohexadiene carboxylate dehydrogenase: benD.
(7) New starting compound: m-Methylbenzoate <=> 1,6-Dihydroxy-5-methylcyclohexa-2,4-dienecarboxylate. m-Methylbenzoate + NADH + Oxygen + H+ <=> 1,6-Dihydroxy-5-methylcyclohexa-2,4-dienecarboxylate + NAD+ (R05665, EC 1.14.12.-). Catalysed by benzoate/toluate 1,2-dioxygenase subunit alpha: V8F66_20705, V8F66_20785; benzoate/toluate 1,2-dioxygenase subunit beta: benB; benzoate/toluate 1,2-dioxygenase reductase component: benC.
(8) 1,6-Dihydroxy-5-methylcyclohexa-2,4-dienecarboxylate <=> 2,3-Dihydroxytoluene. 1,6-Dihydroxy-5-methylcyclohexa-2,4-dienecarboxylate + NAD+ <=> 2,3-Dihydroxytoluene + CO2 + NADH + H+ (R05309, EC 1.3.1.-). Catalysed by dihydroxycyclohexadiene carboxylate dehydrogenase: benD.

Siroheme biosynthesis, glutamyl-tRNA => siroheme (module M00846, complete in this genome)
(1) L-Glutamyl-tRNA(Glu) <=> (S)-4-Amino-5-oxopentanoate. Reaction R04109 (hemA), as in step 2 of module M00121.
(2) (S)-4-Amino-5-oxopentanoate <=> 5-Aminolevulinate. Reaction R02272 (hemL), as in step 3 of module M00121.
(3) 5-Aminolevulinate <=> Porphobilinogen. Reaction R00036 (hemB), as in step 4 of module M00121.
(4) Porphobilinogen <=> Hydroxymethylbilane. Reaction R00084 (hemC), as in step 5 of module M00121.
(5) Hydroxymethylbilane <=> Uroporphyrinogen III. Reaction R03165 (V8F66_20635), as in step 6 of module M00121.
(6) Uroporphyrinogen III <=> Precorrin 2. 2 S-Adenosyl-L-methionine + Uroporphyrinogen III <=> 2 S-Adenosyl-L-homocysteine + Precorrin 2 (R03194, EC 2.1.1.107). Catalysed by uroporphyrin-III C-methyltransferase / precorrin-2 dehydrogenase / sirohydrochlorin ferrochelatase: cobA (V8F66_11900); uroporphyrin-III C-methyltransferase: cobA (V8F66_04865); uroporphyrin-III C-methyltransferase: V8F66_20640.
(7) Precorrin 2 <=> Sirohydrochlorin. Precorrin 2 + NAD+ <=> Sirohydrochlorin + NADH + H+ (R03947, EC 1.3.1.76). Catalysed by uroporphyrin-III C-methyltransferase / precorrin-2 dehydrogenase / sirohydrochlorin ferrochelatase: cobA.
(8) Sirohydrochlorin <=> Siroheme. Siroheme + 2 H+ <=> Fe2+ + Sirohydrochlorin (R02864, EC 4.99.1.4). Catalysed by uroporphyrin-III C-methyltransferase / precorrin-2 dehydrogenase / sirohydrochlorin ferrochelatase: cobA.

Shikimate pathway, phosphoenolpyruvate + erythrose-4P => chorismate (module M00022, complete in this genome)
(1) Phosphoenolpyruvate + D-Erythrose 4-phosphate <=> 2-Dehydro-3-deoxy-D-arabino-heptonate 7-phosphate. Phosphoenolpyruvate + D-Erythrose 4-phosphate + H2O <=> 2-Dehydro-3-deoxy-D-arabino-heptonate 7-phosphate + Orthophosphate (R01826, EC 2.5.1.54). Catalysed by 3-deoxy-7-phosphoheptulonate synthase: V8F66_02575, V8F66_08765.
(2) 2-Dehydro-3-deoxy-D-arabino-heptonate 7-phosphate <=> 3-Dehydroquinate. 2-Dehydro-3-deoxy-D-arabino-heptonate 7-phosphate <=> 3-Dehydroquinate + Orthophosphate (R03083, EC 4.2.3.4). Catalysed by 3-dehydroquinate synthase: aroB (V8F66_03580).
(3) 3-Dehydroquinate <=> 3-Dehydroshikimate. 3-Dehydroquinate <=> 3-Dehydroshikimate + H2O (R03084, EC 4.2.1.10). Catalysed by 3-dehydroquinate dehydratase II: V8F66_00385, aroQ (V8F66_21340).
(4) 3-Dehydroshikimate <=> Shikimate. Shikimate + NADP+ <=> 3-Dehydroshikimate + NADPH + H+ (R02413, EC 1.1.1.25). Catalysed by shikimate dehydrogenase: aroE (V8F66_03015).
(5) Shikimate <=> Shikimate 3-phosphate. ATP + Shikimate <=> ADP + Shikimate 3-phosphate (R02412, EC 2.7.1.71). Catalysed by shikimate kinase: aroK (V8F66_03575).
(6) Shikimate 3-phosphate <=> 5-O-(1-Carboxyvinyl)-3-phosphoshikimate. Phosphoenolpyruvate + Shikimate 3-phosphate <=> Orthophosphate + 5-O-(1-Carboxyvinyl)-3-phosphoshikimate (R03460, EC 2.5.1.19). Catalysed by cyclohexadieny/prephenate dehydrogenase / 3-phosphoshikimate 1-carboxyvinyltransferase: V8F66_10035.
